VITAMIN B6 METABOLISM in an organism or community that the file does not name
Subsystem of reduced_model_S8 (LewisLabUCSD/iCHO3K), a genome-scale metabolic model of an organism or community that the file does not name. It holds 10 reactions and 5 genes.

- h2o + pyridoxamine 5'-phosphate => phosphate + pyridoxamine in the cytosol. hypothetical enyme (EC 3.1.3.74), encoded by Phospho2 or Pdxp.
- atp c10h12n5o13p3 + pyridoxamine => H+ + adp c10h12n5o10p2 + pyridoxamine 5'-phosphate in the cytosol. pyridoxamine kinase (EC 2.7.1.35), encoded by Pdxk or LOC100751202.
- h2o + o2 + pyridoxamine 5'-phosphate <=> ammonium + hydrogen peroxide + pyridoxal 5'-phosphate in the cytosol. pyridoxamine 5'-phosphate oxidase, encoded by Pnpo.
- o2 + pyridoxine 5'-phosphate <=> hydrogen peroxide + pyridoxal 5'-phosphate in the cytosol. pyridoxine 5'-phosphate oxidase, encoded by Pnpo.
- h2o + pyridoxal 5'-phosphate => phosphate + pyridoxal in the cytosol. Pyridoxal 5-phosphate phosphatase (EC 3.1.3.74), encoded by Phospho2 or Pdxp.
- atp c10h12n5o13p3 + pyridoxal => H+ + adp c10h12n5o10p2 + pyridoxal 5'-phosphate in the cytosol. pyridoxal kinase (EC 2.7.1.35), encoded by Pdxk or LOC100751202.
- h2o + o2 + pyridoxamine => ammonium + hydrogen peroxide + pyridoxal in the cytosol. 4-Methyl-2-oxopentanoate:lipoamide oxidoreductase(decarboxylating and acceptor-2-methylpropanoylating), encoded by Pnpo.
- h2o + pyridoxine 5'-phosphate => phosphate + pyridoxine in the cytosol. Pyridoxine 5-phosphate phosphatase (EC 3.1.3.74), encoded by Phospho2 or Pdxp.
- atp c10h12n5o13p3 + pyridoxine => H+ + adp c10h12n5o10p2 + pyridoxine 5'-phosphate in the cytosol. pyridoxine kinase (EC 2.7.1.35), encoded by Pdxk or LOC100751202.
- o2 + pyridoxine => hydrogen peroxide + pyridoxal in the cytosol. pyridoxine oxidase, encoded by Pnpo.

Genes: Phospho2, Pdxp, Pnpo, Pdxk, LOC100751202